CG (cumbof/muODE): NAD salvage pathway II (PNC IV cycle)
Organism: an organism or community that the file does not name
3 reactions and 2 genes.

- NH3 + ATP + Deamido-NAD -> PPi + 2 H+ + NAD + AMP in the cytosol. deamido-NAD+:ammonia ligase (AMP-forming) (EC 6.3.5.1), encoded by CP102272_1_3930.
- H2O + ATP + L-Glutamine + Deamido-NAD -> PPi + 2 H+ + NAD + L-Glutamate + AMP in the cytosol. Deamido-NAD+:L-glutamine amido-ligase (AMP-forming) (EC 6.3.5.1), encoded by CP102272_1_3930.
- H2O + Nicotinamide ribonucleotide -> NH3 + Nicotinate ribonucleotide in the cytosol. Nicotinamide-D-ribonucleotide amidohydrolase (EC 3.5.1.42), encoded by CP102272_1_2896.

Genes: CP102272_1_3930, CP102272_1_2896